modelPP_Insulin (edkerk/pcSecYeastSpecies): Reactions with no subsystem (part 29 of 115)
Organism: Komagataella phaffii GS115
18082 reactions and 849 genes.

5773. r_PAS_chr2-2_0063_subunit_degradation
   379 H2O + 379 ATP + PAS_chr2-2_0063_subunit → 379 H+ + 379 Phosphate + 7 L-Glutamine + 18 L-Glutamate + 379 ADP + 10 L-Methionine + 19 L-Serine + 27 L-Alanine + 15 L-Aspartate + 19 Glycine + 8 L-Asparagine + 16 L-Arginine + 2 L-Tryptophan + 11 L-Phenylalanine + 22 L-Lysine + 10 L-Tyrosine + 14 L-Threonine + 4 L-Cysteine + 32 L-Leucine + 3 L-Histidine + 28 L-Valine + 16 L-Proline + 12 L-Isoleucine  (cytoplasm)

5774. PAS_chr2-2_0063_COPII_TransM_ERGL1B_sec_Sec12p_Sar1p_Sec23p_Sec24p_Bet1p_Bos1p_complex Pre budding complex forming for soluble proteins
   H2O + GTP + PAS_chr2-2_0063 → Phosphate + H+ + GDP + PAS_chr2-2_0063_COP_coated  (endoplasmic reticulum)

5775. PAS_chr2-2_0063_COPII_TransM_ERGL1B_sec_Sec12p_Sar1p_Shl23p_Lst1p_Bet1p_Bos1p_complex Pre budding complex forming for soluble proteins
   H2O + GTP + PAS_chr2-2_0063 → Phosphate + H+ + GDP + PAS_chr2-2_0063_COP_coated  (endoplasmic reticulum)

5776. PAS_chr2-2_0063 Mature
   PAS_chr2-2_0063 → PAS_chr2-2_0063_mature  (Golgi)

5777. PAS chr2-2 0065 ERAD misfold sec Kar2p complex
   12 ATP + 12 H2O + PAS_chr2-2_0065 → 12 ADP + 12 Phosphate + 12 H+ + PAS_chr2-2_0065_misf  (endoplasmic reticulum)

5778. PAS_chr2-2_0065_ERAD2B
   PAS_chr2-2_0065_misf → PAS_chr2-2_0065_misf_G1  (endoplasmic reticulum)

5779. PAS_chr2-2_0065_ER no real function3
   PAS_chr2-2_0065_misf_G1 → PAS_chr2-2_0065_misf_G2  (endoplasmic reticulum)

5780. PAS_chr2-2_0065_ER no real function4
   PAS_chr2-2_0065_misf_G2 → PAS_chr2-2_0065_misf_G3  (endoplasmic reticulum)

5781. PAS chr2-2 0065 GPImisfoldII
   PAS_chr2-2_0065_misf_G3 → PAS_chr2-2_0065_misf_G4  (endoplasmic reticulum)

5782. PAS_chr2-2_0065_Survaliancecplx formation of misfoled protein_Yos9p_Hrd3p_Hrd1p_Usa1p_Der1p
   PAS_chr2-2_0065_misf_G4 → PAS_chr2-2_0065_misf_G5  (endoplasmic reticulum)

5783. PAS_chr2-2_0065_cycle_accumulation
   PAS_chr2-2_0065_misf → PAS_chr2-2_0065_misf2  (endoplasmic reticulum)

5784. PAS chr2-2 0065 cycle accumulation sec acc kar2p complex
   120 ATP + 120 H2O + PAS_chr2-2_0065_misf2 → 120 ADP + 120 Phosphate + 120 H+ + PAS_chr2-2_0065_misfolding_acc  (endoplasmic reticulum)

5785. PAS chr2-2 0065 ERAD sec Dsk2p Rad23p Uba1p complex
   PAS_chr2-2_0065_misf_G6 → PAS_chr2-2_0065_misfolding  (cytoplasm)

5786. PAS_chr2-2_0065_degradation_misfolding_c
   PAS_chr2-2_0065_misfolding → PAS_chr2-2_0065_subunit  (cytoplasm)

5787. r_PAS_chr2-2_0065_subunit_degradation
   583 H2O + 583 ATP + PAS_chr2-2_0065_subunit → 583 H+ + 583 Phosphate + 11 L-Glutamine + 10 L-Glutamate + 583 ADP + 14 L-Methionine + 38 L-Serine + 31 L-Alanine + 12 L-Aspartate + 29 Glycine + 10 L-Asparagine + 22 L-Arginine + 8 L-Tryptophan + 27 L-Phenylalanine + 12 L-Lysine + 19 L-Tyrosine + 32 L-Threonine + 17 L-Cysteine + 62 L-Leucine + 5 L-Histidine + 32 L-Valine + 22 L-Proline + 37 L-Isoleucine  (cytoplasm)

5788. PAS_chr2-2_0065_COPII_TransM_ERGL1B_sec_Sec12p_Sar1p_Sec23p_Sec24p_Bet1p_Bos1p_complex Pre budding complex forming for soluble proteins
   H2O + GTP + PAS_chr2-2_0065 → Phosphate + H+ + GDP + PAS_chr2-2_0065_COP_coated  (endoplasmic reticulum)

5789. PAS_chr2-2_0065_COPII_TransM_ERGL1B_sec_Sec12p_Sar1p_Shl23p_Lst1p_Bet1p_Bos1p_complex Pre budding complex forming for soluble proteins
   H2O + GTP + PAS_chr2-2_0065 → Phosphate + H+ + GDP + PAS_chr2-2_0065_COP_coated  (endoplasmic reticulum)

5790. PAS_chr2-2_0065 Mature
   PAS_chr2-2_0065 → PAS_chr2-2_0065_mature  (Golgi)

5791. PAS_chr2-2_0076_degradation_misfolding_c
   PAS_chr2-2_0076_misfolding → PAS_chr2-2_0076_subunit  (cytoplasm)

5792. r_PAS_chr2-2_0076_subunit_degradation
   1241 H2O + 1241 ATP + PAS_chr2-2_0076_subunit → 1241 H+ + 1241 Phosphate + 28 L-Glutamine + 44 L-Glutamate + 1241 ADP + 14 L-Methionine + 79 L-Serine + 48 L-Alanine + 55 L-Aspartate + 60 Glycine + 30 L-Asparagine + 31 L-Arginine + 12 L-Tryptophan + 73 L-Phenylalanine + 47 L-Lysine + 44 L-Tyrosine + 51 L-Threonine + 8 L-Cysteine + 117 L-Leucine + 27 L-Histidine + 64 L-Valine + 38 L-Proline + 86 L-Isoleucine  (cytoplasm)

5793. PAS chr2-2 0076 M8 GLNG Golgi N linked glycosylation I sec Och1p complex
   3 GDP-D-mannose + PAS_chr2-2_0076_M8 → 3 GDP + PAS_chr2-2_0076_M8_GNG_G1  (Golgi)

5794. PAS chr2-2 0076 M8 GLNG Golgi N linked glycosylation II sec MPOLI complex
   5.4 GDP-D-mannose + PAS_chr2-2_0076_M8_GNG_G1 → 5.4 GDP + PAS_chr2-2_0076_M8_GNG_G2  (Golgi)

5795. PAS chr2-2 0076 M8 GLNG Golgi N linked glycosylation III sec MPoLII complex
   18 GDP-D-mannose + PAS_chr2-2_0076_M8_GNG_G2 → 18 GDP + PAS_chr2-2_0076_M8_GNG_G3  (Golgi)

5796. PAS chr2-2 0076 M8 GLNG Golgi N linked glycosylation II sec Mnn2pA complex
   0.6 GDP-D-mannose + PAS_chr2-2_0076_M8_GNG_G3 → 0.6 GDP + PAS_chr2-2_0076_M8_GNG_G4  (Golgi)

5797. PAS_chr2-2_0076_M8_GNG_G4 Mature
   PAS_chr2-2_0076_M8_GNG_G4 → PAS_chr2-2_0076_M8_GNG_G4_mature  (Golgi)

5798. PAS chr2-2 0076 M8 GLNG Golgi N linked glycosylation II sec Mnn2pB complex
   0.6 GDP-D-mannose + PAS_chr2-2_0076_M8_GNG_G3 → 0.6 GDP + PAS_chr2-2_0076_M8_GNG_G4  (Golgi)

5799. PAS chr2-2 0076 M8 GLNG Golgi N linked glycosylation II sec Mnn2pC complex
   0.6 GDP-D-mannose + PAS_chr2-2_0076_M8_GNG_G3 → 0.6 GDP + PAS_chr2-2_0076_M8_GNG_G4  (Golgi)

5800. PAS_chr2-2_0084_degradation_misfolding_c
   PAS_chr2-2_0084_misfolding → PAS_chr2-2_0084_subunit  (cytoplasm)

5801. r_PAS_chr2-2_0084_subunit_degradation
   655 H2O + 655 ATP + PAS_chr2-2_0084_subunit → 655 H+ + 655 Phosphate + 15 L-Glutamine + 27 L-Glutamate + 655 ADP + 8 L-Methionine + 41 L-Serine + 45 L-Alanine + 40 L-Aspartate + 39 Glycine + 19 L-Asparagine + 16 L-Arginine + 7 L-Tryptophan + 24 L-Phenylalanine + 30 L-Lysine + 20 L-Tyrosine + 32 L-Threonine + 3 L-Cysteine + 46 L-Leucine + 17 L-Histidine + 34 L-Valine + 15 L-Proline + 27 L-Isoleucine  (cytoplasm)

5802. PAS chr2-2 0084 OG M1 M8 GLNG Golgi N linked glycosylation I sec Och1p complex
   3 GDP-D-mannose + PAS_chr2-2_0084_OG_M1_M8 → 3 GDP + PAS_chr2-2_0084_OG_M1_M8_GNG_G1  (Golgi)

5803. PAS chr2-2 0084 OG M1 M8 GLNG Golgi N linked glycosylation II sec MPOLI complex
   5.4 GDP-D-mannose + PAS_chr2-2_0084_OG_M1_M8_GNG_G1 → 5.4 GDP + PAS_chr2-2_0084_OG_M1_M8_GNG_G2  (Golgi)

5804. PAS chr2-2 0084 OG M1 M8 GLNG Golgi N linked glycosylation III sec MPoLII complex
   18 GDP-D-mannose + PAS_chr2-2_0084_OG_M1_M8_GNG_G2 → 18 GDP + PAS_chr2-2_0084_OG_M1_M8_GNG_G3  (Golgi)

5805. PAS chr2-2 0084 OG M1 M8 GLNG Golgi N linked glycosylation II sec Mnn2pA complex
   0.6 GDP-D-mannose + PAS_chr2-2_0084_OG_M1_M8_GNG_G3 → 0.6 GDP + PAS_chr2-2_0084_OG_M1_M8_GNG_G4  (Golgi)

5806. PAS chr2-2 0084 OG M1 M8 GNG G4 GLOG Golgi O linked manosylation I sec KTR complex
   2 GDP-D-mannose + PAS_chr2-2_0084_OG_M1_M8_GNG_G4 → 2 GDP + PAS_chr2-2_0084_OG_M1_M8_GNG_G4_GOG_G1  (Golgi)

5807. PAS_chr2-2_0084_OG_M1_M8_GNG_G4_GOG_G1 Mature
   PAS_chr2-2_0084_OG_M1_M8_GNG_G4_GOG_G1 → PAS_chr2-2_0084_OG_M1_M8_GNG_G4_GOG_G1_mature  (Golgi)

5808. PAS chr2-2 0084 OG M1 M8 GLNG Golgi N linked glycosylation II sec Mnn2pB complex
   0.6 GDP-D-mannose + PAS_chr2-2_0084_OG_M1_M8_GNG_G3 → 0.6 GDP + PAS_chr2-2_0084_OG_M1_M8_GNG_G4  (Golgi)

5809. PAS chr2-2 0084 OG M1 M8 GLNG Golgi N linked glycosylation II sec Mnn2pC complex
   0.6 GDP-D-mannose + PAS_chr2-2_0084_OG_M1_M8_GNG_G3 → 0.6 GDP + PAS_chr2-2_0084_OG_M1_M8_GNG_G4  (Golgi)

5810. PAS chr2-2 0092 ERAD misfold sec Kar2p complex
   2 ATP + 2 H2O + PAS_chr2-2_0092 → 2 ADP + 2 Phosphate + 2 H+ + PAS_chr2-2_0092_misf  (endoplasmic reticulum)

5811. PAS_chr2-2_0092_ERAD2B
   PAS_chr2-2_0092_misf → PAS_chr2-2_0092_misf_G1  (endoplasmic reticulum)

5812. PAS_chr2-2_0092_ER no real function3
   PAS_chr2-2_0092_misf_G1 → PAS_chr2-2_0092_misf_G2  (endoplasmic reticulum)

5813. PAS_chr2-2_0092_ER no real function4
   PAS_chr2-2_0092_misf_G2 → PAS_chr2-2_0092_misf_G3  (endoplasmic reticulum)

5814. PAS chr2-2 0092 GPImisfoldII
   PAS_chr2-2_0092_misf_G3 → PAS_chr2-2_0092_misf_G4  (endoplasmic reticulum)

5815. PAS_chr2-2_0092_Survaliancecplx formation of misfoled protein_Yos9p_Hrd3p_Hrd1p_Usa1p_Der1p
   PAS_chr2-2_0092_misf_G4 → PAS_chr2-2_0092_misf_G5  (endoplasmic reticulum)

5816. PAS_chr2-2_0092_cycle_accumulation
   PAS_chr2-2_0092_misf → PAS_chr2-2_0092_misf2  (endoplasmic reticulum)

5817. PAS chr2-2 0092 cycle accumulation sec acc kar2p complex
   20 ATP + 20 H2O + PAS_chr2-2_0092_misf2 → 20 ADP + 20 Phosphate + 20 H+ + PAS_chr2-2_0092_misfolding_acc  (endoplasmic reticulum)

5818. PAS chr2-2 0092 ERAD sec Dsk2p Rad23p Uba1p complex
   PAS_chr2-2_0092_misf_G6 → PAS_chr2-2_0092_misfolding  (cytoplasm)

5819. PAS_chr2-2_0092_degradation_misfolding_c
   PAS_chr2-2_0092_misfolding → PAS_chr2-2_0092_subunit  (cytoplasm)

5820. r_PAS_chr2-2_0092_subunit_degradation
   96 H2O + 96 ATP + PAS_chr2-2_0092_subunit → 96 H+ + 96 Phosphate + L-Glutamine + 11 L-Glutamate + 96 ADP + 3 L-Methionine + L-Serine + 3 L-Alanine + 4 L-Aspartate + 3 Glycine + 4 L-Asparagine + 5 L-Arginine + L-Tryptophan + 2 L-Phenylalanine + 9 L-Lysine + 3 L-Tyrosine + 3 L-Threonine + 6 L-Leucine + 3 L-Valine + 7 L-Proline + 6 L-Isoleucine  (cytoplasm)

5821. PAS_chr2-2_0092_s_COPII_normal_ERGL1A_sec_Sec12p_Sar1p_Sec23p_Sec24p_Erv29p_Bet1p_Bos1p_complex Pre budding complex forming for soluble proteins
   H2O + GTP + PAS_chr2-2_0092 → Phosphate + H+ + GDP + PAS_chr2-2_0092_COP_coated  (endoplasmic reticulum)

5822. PAS_chr2-2_0092_s_COPII_normal_ERGL1A_sec_Sec12p_Sar1p_Shl23p_Lst1p_Erv29p_Bet1p_Bos1p_complex Pre budding complex forming for soluble proteins
   H2O + GTP + PAS_chr2-2_0092 → Phosphate + H+ + GDP + PAS_chr2-2_0092_COP_coated  (endoplasmic reticulum)

5823. PAS_chr2-2_0092 Mature
   PAS_chr2-2_0092 → PAS_chr2-2_0092_mature  (Golgi)

5824. PAS_chr2-2_0094_degradation_misfolding_c
   PAS_chr2-2_0094_misfolding → PAS_chr2-2_0094_subunit  (cytoplasm)

5825. r_PAS_chr2-2_0094_subunit_degradation
   1331 H2O + 1331 ATP + PAS_chr2-2_0094_subunit → 1331 H+ + 1331 Phosphate + 42 L-Glutamine + 60 L-Glutamate + 1331 ADP + 25 L-Methionine + 88 L-Serine + 68 L-Alanine + 56 L-Aspartate + 52 Glycine + 60 L-Asparagine + 50 L-Arginine + 17 L-Tryptophan + 58 L-Phenylalanine + 64 L-Lysine + 48 L-Tyrosine + 46 L-Threonine + 14 L-Cysteine + 90 L-Leucine + 18 L-Histidine + 74 L-Valine + 45 L-Proline + 50 L-Isoleucine  (cytoplasm)

5826. PAS chr2-2 0094 OG M1 GLOG Golgi O linked manosylation I sec KTR complex
   4 GDP-D-mannose + PAS_chr2-2_0094_OG_M1 → 4 GDP + PAS_chr2-2_0094_OG_M1_GOG_G1  (Golgi)

5827. PAS_chr2-2_0094_OG_M1_GOG_G1 Mature
   PAS_chr2-2_0094_OG_M1_GOG_G1 → PAS_chr2-2_0094_OG_M1_GOG_G1_mature  (Golgi)

5828. PAS chr2-2 0101 ERAD misfold sec Kar2p complex
   17 ATP + 17 H2O + PAS_chr2-2_0101 → 17 ADP + 17 Phosphate + 17 H+ + PAS_chr2-2_0101_misf  (endoplasmic reticulum)

5829. PAS_chr2-2_0101_ERAD2B
   PAS_chr2-2_0101_misf → PAS_chr2-2_0101_misf_G1  (endoplasmic reticulum)

5830. PAS_chr2-2_0101_ER no real function3
   PAS_chr2-2_0101_misf_G1 → PAS_chr2-2_0101_misf_G2  (endoplasmic reticulum)

5831. PAS_chr2-2_0101_ER no real function4
   PAS_chr2-2_0101_misf_G2 → PAS_chr2-2_0101_misf_G3  (endoplasmic reticulum)

5832. PAS chr2-2 0101 GPImisfoldII
   PAS_chr2-2_0101_misf_G3 → PAS_chr2-2_0101_misf_G4  (endoplasmic reticulum)

5833. PAS_chr2-2_0101_Survaliancecplx formation of misfoled protein_Yos9p_Hrd3p_Hrd1p_Usa1p_Der1p
   PAS_chr2-2_0101_misf_G4 → PAS_chr2-2_0101_misf_G5  (endoplasmic reticulum)

5834. PAS_chr2-2_0101_cycle_accumulation
   PAS_chr2-2_0101_misf → PAS_chr2-2_0101_misf2  (endoplasmic reticulum)

5835. PAS chr2-2 0101 cycle accumulation sec acc kar2p complex
   170 ATP + 170 H2O + PAS_chr2-2_0101_misf2 → 170 ADP + 170 Phosphate + 170 H+ + PAS_chr2-2_0101_misfolding_acc  (endoplasmic reticulum)

5836. PAS chr2-2 0101 ERAD sec Dsk2p Rad23p Uba1p complex
   PAS_chr2-2_0101_misf_G6 → PAS_chr2-2_0101_misfolding  (cytoplasm)

5837. PAS_chr2-2_0101_degradation_misfolding_c
   PAS_chr2-2_0101_misfolding → PAS_chr2-2_0101_subunit  (cytoplasm)

5838. r_PAS_chr2-2_0101_subunit_degradation
   860 H2O + 860 ATP + PAS_chr2-2_0101_subunit → 860 H+ + 860 Phosphate + 21 L-Glutamine + 23 L-Glutamate + 860 ADP + 18 L-Methionine + 61 L-Serine + 43 L-Alanine + 37 L-Aspartate + 47 Glycine + 30 L-Asparagine + 17 L-Arginine + 12 L-Tryptophan + 42 L-Phenylalanine + 26 L-Lysine + 13 L-Tyrosine + 39 L-Threonine + 8 L-Cysteine + 82 L-Leucine + 11 L-Histidine + 47 L-Valine + 25 L-Proline + 61 L-Isoleucine  (cytoplasm)

5839. PAS_chr2-2_0101_COPII_TransM_ERGL1B_sec_Sec12p_Sar1p_Sec23p_Sec24p_Bet1p_Bos1p_complex Pre budding complex forming for soluble proteins
   H2O + GTP + PAS_chr2-2_0101 → Phosphate + H+ + GDP + PAS_chr2-2_0101_COP_coated  (endoplasmic reticulum)

5840. PAS_chr2-2_0101_COPII_TransM_ERGL1B_sec_Sec12p_Sar1p_Shl23p_Lst1p_Bet1p_Bos1p_complex Pre budding complex forming for soluble proteins
   H2O + GTP + PAS_chr2-2_0101 → Phosphate + H+ + GDP + PAS_chr2-2_0101_COP_coated  (endoplasmic reticulum)

5841. PAS_chr2-2_0101 Mature
   PAS_chr2-2_0101 → PAS_chr2-2_0101_mature  (Golgi)

5842. PAS_chr2-2_0104 folding into n
   PAS_chr2-2_0104_peptide → PAS_chr2-2_0104_folding  (nucleus)

5843. PAS_chr2-2_0104 Misfolding
   PAS_chr2-2_0104_folding → PAS_chr2-2_0104_misfolding  (nucleus)

5844. PAS_chr2-2_0104 Misfolding
   PAS_chr2-2_0104_misfolding → PAS_chr2-2_0104_subunit  (nucleus)

5845. PAS_chr2-2_0105_degradation_misfolding_c
   PAS_chr2-2_0105_misfolding → PAS_chr2-2_0105_subunit  (cytoplasm)

5846. r_PAS_chr2-2_0105_subunit_degradation
   488 H2O + 488 ATP + PAS_chr2-2_0105_subunit → 488 H+ + 488 Phosphate + 17 L-Glutamine + 30 L-Glutamate + 488 ADP + 7 L-Methionine + 25 L-Serine + 9 L-Alanine + 19 L-Aspartate + 18 Glycine + 24 L-Asparagine + 19 L-Arginine + 9 L-Tryptophan + 29 L-Phenylalanine + 21 L-Lysine + 26 L-Tyrosine + 18 L-Threonine + 9 L-Cysteine + 33 L-Leucine + 10 L-Histidine + 15 L-Valine + 18 L-Proline + 21 L-Isoleucine  (cytoplasm)

5847. PAS chr2-2 0105 OG M1 GLOG Golgi O linked manosylation I sec KTR complex
   2 GDP-D-mannose + PAS_chr2-2_0105_OG_M1 → 2 GDP + PAS_chr2-2_0105_OG_M1_GOG_G1  (Golgi)

5848. PAS_chr2-2_0105_OG_M1_GOG_G1 Mature
   PAS_chr2-2_0105_OG_M1_GOG_G1 → PAS_chr2-2_0105_OG_M1_GOG_G1_mature  (Golgi)

5849. PAS chr2-2 0105 OG M1 GOG G1 mature transportFromGolgiToOthercompartment
   PAS_chr2-2_0105_OG_M1_GOG_G1_mature → PAS_chr2-2_0105_folding  (Golgi)

5850. PAS_chr2-2_0107_degradation_misfolding_c
   PAS_chr2-2_0107_misfolding → PAS_chr2-2_0107_subunit  (cytoplasm)

5851. r_PAS_chr2-2_0107_subunit_degradation
   365 H2O + 365 ATP + PAS_chr2-2_0107_subunit → 365 H+ + 365 Phosphate + 11 L-Glutamine + 21 L-Glutamate + 365 ADP + 3 L-Methionine + 27 L-Serine + 9 L-Alanine + 23 L-Aspartate + 14 Glycine + 16 L-Asparagine + 12 L-Arginine + 5 L-Tryptophan + 17 L-Phenylalanine + 15 L-Lysine + 10 L-Tyrosine + 10 L-Threonine + 3 L-Cysteine + 32 L-Leucine + 8 L-Histidine + 16 L-Valine + 10 L-Proline + 20 L-Isoleucine  (cytoplasm)

5852. PAS chr2-2 0107 M8 GLNG Golgi N linked glycosylation I sec Och1p complex
   GDP-D-mannose + PAS_chr2-2_0107_M8 → GDP + PAS_chr2-2_0107_M8_GNG_G1  (Golgi)

5853. PAS chr2-2 0107 M8 GLNG Golgi N linked glycosylation II sec MPOLI complex
   1.8 GDP-D-mannose + PAS_chr2-2_0107_M8_GNG_G1 → 1.8 GDP + PAS_chr2-2_0107_M8_GNG_G2  (Golgi)

5854. PAS chr2-2 0107 M8 GLNG Golgi N linked glycosylation III sec MPoLII complex
   6 GDP-D-mannose + PAS_chr2-2_0107_M8_GNG_G2 → 6 GDP + PAS_chr2-2_0107_M8_GNG_G3  (Golgi)

5855. PAS chr2-2 0107 M8 GLNG Golgi N linked glycosylation II sec Mnn2pA complex
   0.2 GDP-D-mannose + PAS_chr2-2_0107_M8_GNG_G3 → 0.2 GDP + PAS_chr2-2_0107_M8_GNG_G4  (Golgi)

5856. PAS_chr2-2_0107_M8_GNG_G4 Mature
   PAS_chr2-2_0107_M8_GNG_G4 → PAS_chr2-2_0107_M8_GNG_G4_mature  (Golgi)

5857. PAS chr2-2 0107 M8 GLNG Golgi N linked glycosylation II sec Mnn2pB complex
   0.2 GDP-D-mannose + PAS_chr2-2_0107_M8_GNG_G3 → 0.2 GDP + PAS_chr2-2_0107_M8_GNG_G4  (Golgi)

5858. PAS chr2-2 0107 M8 GLNG Golgi N linked glycosylation II sec Mnn2pC complex
   0.2 GDP-D-mannose + PAS_chr2-2_0107_M8_GNG_G3 → 0.2 GDP + PAS_chr2-2_0107_M8_GNG_G4  (Golgi)

5859. PAS_chr2-2_0111 folding into m
   PAS_chr2-2_0111_peptide → PAS_chr2-2_0111_folding  (mitochondrion)

5860. PAS_chr2-2_0111 Misfolding
   PAS_chr2-2_0111_folding → PAS_chr2-2_0111_misfolding  (mitochondrion)

5861. PAS_chr2-2_0111 Misfolding
   PAS_chr2-2_0111_misfolding → PAS_chr2-2_0111_subunit  (mitochondrion)

5862. PAS_chr2-2_0119 folding into m
   PAS_chr2-2_0119_peptide → PAS_chr2-2_0119_folding  (mitochondrion)

5863. PAS_chr2-2_0119 Misfolding
   PAS_chr2-2_0119_folding → PAS_chr2-2_0119_misfolding  (mitochondrion)

5864. PAS_chr2-2_0119 Misfolding
   PAS_chr2-2_0119_misfolding → PAS_chr2-2_0119_subunit  (mitochondrion)

5865. PAS_chr2-2_0125_degradation_misfolding_c
   PAS_chr2-2_0125_misfolding → PAS_chr2-2_0125_subunit  (cytoplasm)

5866. r_PAS_chr2-2_0125_subunit_degradation
   509 H2O + 509 ATP + PAS_chr2-2_0125_subunit → 509 H+ + 509 Phosphate + 15 L-Glutamine + 23 L-Glutamate + 509 ADP + 11 L-Methionine + 27 L-Serine + 18 L-Alanine + 22 L-Aspartate + 15 Glycine + 29 L-Asparagine + 14 L-Arginine + 4 L-Tryptophan + 27 L-Phenylalanine + 23 L-Lysine + 22 L-Tyrosine + 19 L-Threonine + 3 L-Cysteine + 44 L-Leucine + 11 L-Histidine + 19 L-Valine + 19 L-Proline + 28 L-Isoleucine  (cytoplasm)

5867. PAS chr2-2 0125 OG M1 GLOG Golgi O linked manosylation I sec KTR complex
   2 GDP-D-mannose + PAS_chr2-2_0125_OG_M1 → 2 GDP + PAS_chr2-2_0125_OG_M1_GOG_G1  (Golgi)

5868. PAS_chr2-2_0125_OG_M1_GOG_G1 Mature
   PAS_chr2-2_0125_OG_M1_GOG_G1 → PAS_chr2-2_0125_OG_M1_GOG_G1_mature  (Golgi)

5869. PAS_chr2-2_0127 folding into m
   PAS_chr2-2_0127_peptide → PAS_chr2-2_0127_folding  (mitochondrion)

5870. PAS_chr2-2_0127 Misfolding
   PAS_chr2-2_0127_folding → PAS_chr2-2_0127_misfolding  (mitochondrion)

5871. PAS_chr2-2_0127 Misfolding
   PAS_chr2-2_0127_misfolding → PAS_chr2-2_0127_subunit  (mitochondrion)

5872. PAS_chr2-2_0131 folding into p
   PAS_chr2-2_0131_peptide → PAS_chr2-2_0131_folding  (peroxisome)

5873. PAS_chr2-2_0131 Misfolding
   PAS_chr2-2_0131_folding → PAS_chr2-2_0131_misfolding  (peroxisome)

5874. PAS_chr2-2_0131 Misfolding
   PAS_chr2-2_0131_misfolding → PAS_chr2-2_0131_subunit  (peroxisome)

5875. PAS_chr2-2_0149 folding into n
   PAS_chr2-2_0149_peptide → PAS_chr2-2_0149_folding  (nucleus)

5876. PAS_chr2-2_0149 Misfolding
   PAS_chr2-2_0149_folding → PAS_chr2-2_0149_misfolding  (nucleus)

5877. PAS_chr2-2_0149 Misfolding
   PAS_chr2-2_0149_misfolding → PAS_chr2-2_0149_subunit  (nucleus)

5878. PAS_chr2-2_0160_degradation_misfolding_c
   PAS_chr2-2_0160_misfolding → PAS_chr2-2_0160_subunit  (cytoplasm)

5879. r_PAS_chr2-2_0160_subunit_degradation
   583 H2O + 583 ATP + PAS_chr2-2_0160_subunit → 583 H+ + 583 Phosphate + 13 L-Glutamine + 16 L-Glutamate + 583 ADP + 10 L-Methionine + 41 L-Serine + 33 L-Alanine + 16 L-Aspartate + 27 Glycine + 16 L-Asparagine + 12 L-Arginine + 2 L-Tryptophan + 27 L-Phenylalanine + 15 L-Lysine + 17 L-Tyrosine + 31 L-Threonine + 7 L-Cysteine + 53 L-Leucine + 8 L-Histidine + 39 L-Valine + 22 L-Proline + 45 L-Isoleucine  (cytoplasm)

5880. PAS chr2-2 0160 GPI G6 M8 GLNG Golgi N linked glycosylation I sec Och1p complex
   GDP-D-mannose + PAS_chr2-2_0160_GPI_G6_M8 → GDP + PAS_chr2-2_0160_GPI_G6_M8_GNG_G1  (Golgi)

5881. PAS chr2-2 0160 GPI G6 M8 GLNG Golgi N linked glycosylation II sec MPOLI complex
   1.8 GDP-D-mannose + PAS_chr2-2_0160_GPI_G6_M8_GNG_G1 → 1.8 GDP + PAS_chr2-2_0160_GPI_G6_M8_GNG_G2  (Golgi)

5882. PAS chr2-2 0160 GPI G6 M8 GLNG Golgi N linked glycosylation III sec MPoLII complex
   6 GDP-D-mannose + PAS_chr2-2_0160_GPI_G6_M8_GNG_G2 → 6 GDP + PAS_chr2-2_0160_GPI_G6_M8_GNG_G3  (Golgi)

5883. PAS chr2-2 0160 GPI G6 M8 GLNG Golgi N linked glycosylation II sec Mnn2pA complex
   0.2 GDP-D-mannose + PAS_chr2-2_0160_GPI_G6_M8_GNG_G3 → 0.2 GDP + PAS_chr2-2_0160_GPI_G6_M8_GNG_G4  (Golgi)

5884. PAS_chr2-2_0160_GPI_G6_M8_GNG_G4 Mature
   PAS_chr2-2_0160_GPI_G6_M8_GNG_G4 → PAS_chr2-2_0160_GPI_G6_M8_GNG_G4_mature  (Golgi)

5885. PAS chr2-2 0160 GPI G6 M8 GLNG Golgi N linked glycosylation II sec Mnn2pB complex
   0.2 GDP-D-mannose + PAS_chr2-2_0160_GPI_G6_M8_GNG_G3 → 0.2 GDP + PAS_chr2-2_0160_GPI_G6_M8_GNG_G4  (Golgi)

5886. PAS chr2-2 0160 GPI G6 M8 GLNG Golgi N linked glycosylation II sec Mnn2pC complex
   0.2 GDP-D-mannose + PAS_chr2-2_0160_GPI_G6_M8_GNG_G3 → 0.2 GDP + PAS_chr2-2_0160_GPI_G6_M8_GNG_G4  (Golgi)

5887. PAS_chr2-2_0165 folding into m
   PAS_chr2-2_0165_peptide → PAS_chr2-2_0165_folding  (mitochondrion)

5888. PAS_chr2-2_0165 Misfolding
   PAS_chr2-2_0165_folding → PAS_chr2-2_0165_misfolding  (mitochondrion)

5889. PAS_chr2-2_0165 Misfolding
   PAS_chr2-2_0165_misfolding → PAS_chr2-2_0165_subunit  (mitochondrion)

5890. PAS_chr2-2_0168 folding into m
   PAS_chr2-2_0168_peptide → PAS_chr2-2_0168_folding  (mitochondrion)

5891. PAS_chr2-2_0168 Misfolding
   PAS_chr2-2_0168_folding → PAS_chr2-2_0168_misfolding  (mitochondrion)

5892. PAS_chr2-2_0168 Misfolding
   PAS_chr2-2_0168_misfolding → PAS_chr2-2_0168_subunit  (mitochondrion)

5893. PAS chr2-2 0169 ERAD misfold sec Kar2p complex
   2 ATP + 2 H2O + PAS_chr2-2_0169 → 2 ADP + 2 Phosphate + 2 H+ + PAS_chr2-2_0169_misf  (endoplasmic reticulum)

5894. PAS_chr2-2_0169_ERAD2B
   PAS_chr2-2_0169_misf → PAS_chr2-2_0169_misf_G1  (endoplasmic reticulum)

5895. PAS_chr2-2_0169_ER no real function3
   PAS_chr2-2_0169_misf_G1 → PAS_chr2-2_0169_misf_G2  (endoplasmic reticulum)

5896. PAS_chr2-2_0169_ER no real function4
   PAS_chr2-2_0169_misf_G2 → PAS_chr2-2_0169_misf_G3  (endoplasmic reticulum)

5897. PAS chr2-2 0169 GPImisfoldII
   PAS_chr2-2_0169_misf_G3 → PAS_chr2-2_0169_misf_G4  (endoplasmic reticulum)

5898. PAS_chr2-2_0169_Survaliancecplx formation of misfoled protein_Yos9p_Hrd3p_Hrd1p_Usa1p_Der1p
   PAS_chr2-2_0169_misf_G4 → PAS_chr2-2_0169_misf_G5  (endoplasmic reticulum)

5899. PAS_chr2-2_0169_cycle_accumulation
   PAS_chr2-2_0169_misf → PAS_chr2-2_0169_misf2  (endoplasmic reticulum)

5900. PAS chr2-2 0169 cycle accumulation sec acc kar2p complex
   20 ATP + 20 H2O + PAS_chr2-2_0169_misf2 → 20 ADP + 20 Phosphate + 20 H+ + PAS_chr2-2_0169_misfolding_acc  (endoplasmic reticulum)

5901. PAS chr2-2 0169 ERAD sec Dsk2p Rad23p Uba1p complex
   PAS_chr2-2_0169_misf_G6 → PAS_chr2-2_0169_misfolding  (cytoplasm)

5902. PAS_chr2-2_0169_degradation_misfolding_c
   PAS_chr2-2_0169_misfolding → PAS_chr2-2_0169_subunit  (cytoplasm)

5903. r_PAS_chr2-2_0169_subunit_degradation
   52 H2O + 52 ATP + PAS_chr2-2_0169_subunit → 52 H+ + 52 Phosphate + 3 L-Glutamate + 52 ADP + L-Methionine + 2 L-Alanine + L-Aspartate + 6 Glycine + 2 L-Asparagine + 2 L-Arginine + L-Tryptophan + 5 L-Phenylalanine + L-Lysine + 2 L-Tyrosine + L-Threonine + L-Cysteine + 3 L-Leucine + 6 L-Histidine + 3 L-Valine + L-Proline  (cytoplasm)

5904. PAS_chr2-2_0169_COPII_TransM_ERGL1B_sec_Sec12p_Sar1p_Sec23p_Sec24p_Bet1p_Bos1p_complex Pre budding complex forming for soluble proteins
   H2O + GTP + PAS_chr2-2_0169 → Phosphate + H+ + GDP + PAS_chr2-2_0169_COP_coated  (endoplasmic reticulum)

5905. PAS_chr2-2_0169_COPII_TransM_ERGL1B_sec_Sec12p_Sar1p_Shl23p_Lst1p_Bet1p_Bos1p_complex Pre budding complex forming for soluble proteins
   H2O + GTP + PAS_chr2-2_0169 → Phosphate + H+ + GDP + PAS_chr2-2_0169_COP_coated  (endoplasmic reticulum)

5906. PAS_chr2-2_0169 Mature
   PAS_chr2-2_0169 → PAS_chr2-2_0169_mature  (Golgi)

5907. PAS_chr2-2_0193_degradation_misfolding_c
   PAS_chr2-2_0193_misfolding → PAS_chr2-2_0193_subunit  (cytoplasm)

5908. r_PAS_chr2-2_0193_subunit_degradation
   464 H2O + 464 ATP + PAS_chr2-2_0193_subunit → 464 H+ + 464 Phosphate + 12 L-Glutamine + 10 L-Glutamate + 464 ADP + 10 L-Methionine + 24 L-Serine + 12 L-Alanine + 19 L-Aspartate + 16 Glycine + 16 L-Asparagine + 14 L-Arginine + 10 L-Tryptophan + 25 L-Phenylalanine + 23 L-Lysine + 28 L-Tyrosine + 16 L-Threonine + 9 L-Cysteine + 39 L-Leucine + 8 L-Histidine + 23 L-Valine + 7 L-Proline + 37 L-Isoleucine  (cytoplasm)

5909. PAS chr2-2 0193 M8 GLNG Golgi N linked glycosylation I sec Och1p complex
   2 GDP-D-mannose + PAS_chr2-2_0193_M8 → 2 GDP + PAS_chr2-2_0193_M8_GNG_G1  (Golgi)

5910. PAS chr2-2 0193 M8 GLNG Golgi N linked glycosylation II sec MPOLI complex
   3.6 GDP-D-mannose + PAS_chr2-2_0193_M8_GNG_G1 → 3.6 GDP + PAS_chr2-2_0193_M8_GNG_G2  (Golgi)

5911. PAS chr2-2 0193 M8 GLNG Golgi N linked glycosylation III sec MPoLII complex
   12 GDP-D-mannose + PAS_chr2-2_0193_M8_GNG_G2 → 12 GDP + PAS_chr2-2_0193_M8_GNG_G3  (Golgi)

5912. PAS chr2-2 0193 M8 GLNG Golgi N linked glycosylation II sec Mnn2pA complex
   0.4 GDP-D-mannose + PAS_chr2-2_0193_M8_GNG_G3 → 0.4 GDP + PAS_chr2-2_0193_M8_GNG_G4  (Golgi)

5913. PAS_chr2-2_0193_M8_GNG_G4 Mature
   PAS_chr2-2_0193_M8_GNG_G4 → PAS_chr2-2_0193_M8_GNG_G4_mature  (Golgi)

5914. PAS chr2-2 0193 M8 GLNG Golgi N linked glycosylation II sec Mnn2pB complex
   0.4 GDP-D-mannose + PAS_chr2-2_0193_M8_GNG_G3 → 0.4 GDP + PAS_chr2-2_0193_M8_GNG_G4  (Golgi)

5915. PAS chr2-2 0193 M8 GLNG Golgi N linked glycosylation II sec Mnn2pC complex
   0.4 GDP-D-mannose + PAS_chr2-2_0193_M8_GNG_G3 → 0.4 GDP + PAS_chr2-2_0193_M8_GNG_G4  (Golgi)

5916. PAS_chr2-2_0201_degradation_misfolding_c
   PAS_chr2-2_0201_misfolding → PAS_chr2-2_0201_subunit  (cytoplasm)

5917. r_PAS_chr2-2_0201_subunit_degradation
   670 H2O + 670 ATP + PAS_chr2-2_0201_subunit → 670 H+ + 670 Phosphate + 11 L-Glutamine + 39 L-Glutamate + 670 ADP + 13 L-Methionine + 55 L-Serine + 20 L-Alanine + 23 L-Aspartate + 28 Glycine + 31 L-Asparagine + 28 L-Arginine + 10 L-Tryptophan + 38 L-Phenylalanine + 40 L-Lysine + 23 L-Tyrosine + 18 L-Threonine + 10 L-Cysteine + 38 L-Leucine + 13 L-Histidine + 27 L-Valine + 26 L-Proline + 26 L-Isoleucine  (cytoplasm)

5918. PAS chr2-2 0201 M8 GLNG Golgi N linked glycosylation I sec Och1p complex
   2 GDP-D-mannose + PAS_chr2-2_0201_M8 → 2 GDP + PAS_chr2-2_0201_M8_GNG_G1  (Golgi)

5919. PAS chr2-2 0201 M8 GLNG Golgi N linked glycosylation II sec MPOLI complex
   3.6 GDP-D-mannose + PAS_chr2-2_0201_M8_GNG_G1 → 3.6 GDP + PAS_chr2-2_0201_M8_GNG_G2  (Golgi)

5920. PAS chr2-2 0201 M8 GLNG Golgi N linked glycosylation III sec MPoLII complex
   12 GDP-D-mannose + PAS_chr2-2_0201_M8_GNG_G2 → 12 GDP + PAS_chr2-2_0201_M8_GNG_G3  (Golgi)

5921. PAS chr2-2 0201 M8 GLNG Golgi N linked glycosylation II sec Mnn2pA complex
   0.4 GDP-D-mannose + PAS_chr2-2_0201_M8_GNG_G3 → 0.4 GDP + PAS_chr2-2_0201_M8_GNG_G4  (Golgi)

5922. PAS_chr2-2_0201_M8_GNG_G4 Mature
   PAS_chr2-2_0201_M8_GNG_G4 → PAS_chr2-2_0201_M8_GNG_G4_mature  (Golgi)

5923. PAS chr2-2 0201 M8 GLNG Golgi N linked glycosylation II sec Mnn2pB complex
   0.4 GDP-D-mannose + PAS_chr2-2_0201_M8_GNG_G3 → 0.4 GDP + PAS_chr2-2_0201_M8_GNG_G4  (Golgi)

5924. PAS chr2-2 0201 M8 GLNG Golgi N linked glycosylation II sec Mnn2pC complex
   0.4 GDP-D-mannose + PAS_chr2-2_0201_M8_GNG_G3 → 0.4 GDP + PAS_chr2-2_0201_M8_GNG_G4  (Golgi)

5925. PAS_chr2-2_0209 folding into m
   PAS_chr2-2_0209_peptide → PAS_chr2-2_0209_folding  (mitochondrion)

5926. PAS_chr2-2_0209 Misfolding
   PAS_chr2-2_0209_folding → PAS_chr2-2_0209_misfolding  (mitochondrion)

5927. PAS_chr2-2_0209 Misfolding
   PAS_chr2-2_0209_misfolding → PAS_chr2-2_0209_subunit  (mitochondrion)

5928. PAS_chr2-2_0220_degradation_misfolding_c
   PAS_chr2-2_0220_misfolding → PAS_chr2-2_0220_subunit  (cytoplasm)

5929. r_PAS_chr2-2_0220_subunit_degradation
   226 H2O + 226 ATP + PAS_chr2-2_0220_subunit → 226 H+ + 226 Phosphate + 6 L-Glutamine + 16 L-Glutamate + 226 ADP + L-Methionine + 11 L-Serine + 16 L-Alanine + 10 L-Aspartate + 12 Glycine + 5 L-Asparagine + 5 L-Arginine + 3 L-Tryptophan + 11 L-Phenylalanine + 11 L-Lysine + 4 L-Tyrosine + 9 L-Threonine + 2 L-Cysteine + 19 L-Leucine + 2 L-Histidine + 13 L-Valine + 9 L-Proline + 10 L-Isoleucine  (cytoplasm)

5930. PAS chr2-2 0220 OG M1 GLOG Golgi O linked manosylation I sec KTR complex
   2 GDP-D-mannose + PAS_chr2-2_0220_OG_M1 → 2 GDP + PAS_chr2-2_0220_OG_M1_GOG_G1  (Golgi)

5931. PAS_chr2-2_0220_OG_M1_GOG_G1 Mature
   PAS_chr2-2_0220_OG_M1_GOG_G1 → PAS_chr2-2_0220_OG_M1_GOG_G1_mature  (Golgi)

5932. PAS_chr2-2_0230_degradation_misfolding_c
   PAS_chr2-2_0230_misfolding → PAS_chr2-2_0230_subunit  (cytoplasm)

5933. r_PAS_chr2-2_0230_subunit_degradation
   1254 H2O + 1254 ATP + PAS_chr2-2_0230_subunit → 1254 H+ + 1254 Phosphate + 27 L-Glutamine + 48 L-Glutamate + 1254 ADP + 26 L-Methionine + 91 L-Serine + 85 L-Alanine + 41 L-Aspartate + 62 Glycine + 38 L-Asparagine + 34 L-Arginine + 9 L-Tryptophan + 46 L-Phenylalanine + 59 L-Lysine + 24 L-Tyrosine + 59 L-Threonine + 14 L-Cysteine + 93 L-Leucine + 16 L-Histidine + 82 L-Valine + 44 L-Proline + 68 L-Isoleucine  (cytoplasm)

5934. PAS chr2-2 0230 OG M1 M8 GLNG Golgi N linked glycosylation I sec Och1p complex
   2 GDP-D-mannose + PAS_chr2-2_0230_OG_M1_M8 → 2 GDP + PAS_chr2-2_0230_OG_M1_M8_GNG_G1  (Golgi)

5935. PAS chr2-2 0230 OG M1 M8 GLNG Golgi N linked glycosylation II sec MPOLI complex
   3.6 GDP-D-mannose + PAS_chr2-2_0230_OG_M1_M8_GNG_G1 → 3.6 GDP + PAS_chr2-2_0230_OG_M1_M8_GNG_G2  (Golgi)

5936. PAS chr2-2 0230 OG M1 M8 GLNG Golgi N linked glycosylation III sec MPoLII complex
   12 GDP-D-mannose + PAS_chr2-2_0230_OG_M1_M8_GNG_G2 → 12 GDP + PAS_chr2-2_0230_OG_M1_M8_GNG_G3  (Golgi)

5937. PAS chr2-2 0230 OG M1 M8 GLNG Golgi N linked glycosylation II sec Mnn2pA complex
   0.4 GDP-D-mannose + PAS_chr2-2_0230_OG_M1_M8_GNG_G3 → 0.4 GDP + PAS_chr2-2_0230_OG_M1_M8_GNG_G4  (Golgi)

5938. PAS chr2-2 0230 OG M1 M8 GNG G4 GLOG Golgi O linked manosylation I sec KTR complex
   2 GDP-D-mannose + PAS_chr2-2_0230_OG_M1_M8_GNG_G4 → 2 GDP + PAS_chr2-2_0230_OG_M1_M8_GNG_G4_GOG_G1  (Golgi)

5939. PAS_chr2-2_0230_OG_M1_M8_GNG_G4_GOG_G1 Mature
   PAS_chr2-2_0230_OG_M1_M8_GNG_G4_GOG_G1 → PAS_chr2-2_0230_OG_M1_M8_GNG_G4_GOG_G1_mature  (Golgi)

5940. PAS chr2-2 0230 OG M1 M8 GLNG Golgi N linked glycosylation II sec Mnn2pB complex
   0.4 GDP-D-mannose + PAS_chr2-2_0230_OG_M1_M8_GNG_G3 → 0.4 GDP + PAS_chr2-2_0230_OG_M1_M8_GNG_G4  (Golgi)

5941. PAS chr2-2 0230 OG M1 M8 GLNG Golgi N linked glycosylation II sec Mnn2pC complex
   0.4 GDP-D-mannose + PAS_chr2-2_0230_OG_M1_M8_GNG_G3 → 0.4 GDP + PAS_chr2-2_0230_OG_M1_M8_GNG_G4  (Golgi)

5942. PAS_chr2-2_0235 folding into m
   PAS_chr2-2_0235_peptide → PAS_chr2-2_0235_folding  (mitochondrion)

5943. PAS_chr2-2_0235 Misfolding
   PAS_chr2-2_0235_folding → PAS_chr2-2_0235_misfolding  (mitochondrion)

5944. PAS_chr2-2_0235 Misfolding
   PAS_chr2-2_0235_misfolding → PAS_chr2-2_0235_subunit  (mitochondrion)

5945. PAS_chr2-2_0245 folding into m
   PAS_chr2-2_0245_peptide → PAS_chr2-2_0245_folding  (mitochondrion)

5946. PAS_chr2-2_0245 Misfolding
   PAS_chr2-2_0245_folding → PAS_chr2-2_0245_misfolding  (mitochondrion)

5947. PAS_chr2-2_0245 Misfolding
   PAS_chr2-2_0245_misfolding → PAS_chr2-2_0245_subunit  (mitochondrion)

5948. PAS chr2-2 0252 ERAD misfold sec Kar2p complex
   7 ATP + 7 H2O + PAS_chr2-2_0252 → 7 ADP + 7 Phosphate + 7 H+ + PAS_chr2-2_0252_misf  (endoplasmic reticulum)

5949. PAS_chr2-2_0252_ERAD2B
   PAS_chr2-2_0252_misf → PAS_chr2-2_0252_misf_G1  (endoplasmic reticulum)

5950. PAS_chr2-2_0252_ER no real function3
   PAS_chr2-2_0252_misf_G1 → PAS_chr2-2_0252_misf_G2  (endoplasmic reticulum)

5951. PAS_chr2-2_0252_ER no real function4
   PAS_chr2-2_0252_misf_G2 → PAS_chr2-2_0252_misf_G3  (endoplasmic reticulum)

5952. PAS chr2-2 0252 GPImisfoldII
   PAS_chr2-2_0252_misf_G3 → PAS_chr2-2_0252_misf_G4  (endoplasmic reticulum)

5953. PAS chr2-2 0252 sec Ubc6p Ubc7p Hrd1p Hrd3p Der1p complex
   PAS_chr2-2_0252_misf_G4 → PAS_chr2-2_0252_misf_G5  (endoplasmic reticulum)

5954. PAS_chr2-2_0252_ERADM2_sec_Ubc6p_Ubc7p_Doa10p_complex
   PAS_chr2-2_0252_misf_G4 → PAS_chr2-2_0252_misf_G5  (endoplasmic reticulum)

5955. PAS_chr2-2_0252_cycle_accumulation
   PAS_chr2-2_0252_misf → PAS_chr2-2_0252_misf2  (endoplasmic reticulum)

5956. PAS chr2-2 0252 cycle accumulation sec acc kar2p complex
   70 ATP + 70 H2O + PAS_chr2-2_0252_misf2 → 70 ADP + 70 Phosphate + 70 H+ + PAS_chr2-2_0252_misfolding_acc  (endoplasmic reticulum)

5957. PAS chr2-2 0252 ERAD sec Dsk2p Rad23p Uba1p complex
   PAS_chr2-2_0252_misf_G6 → PAS_chr2-2_0252_misfolding  (cytoplasm)

5958. PAS_chr2-2_0252_degradation_misfolding_c
   PAS_chr2-2_0252_misfolding → PAS_chr2-2_0252_subunit  (cytoplasm)

5959. r_PAS_chr2-2_0252_subunit_degradation
   340 H2O + 340 ATP + PAS_chr2-2_0252_subunit → 340 H+ + 340 Phosphate + 6 L-Glutamine + 11 L-Glutamate + 340 ADP + 5 L-Methionine + 11 L-Serine + 16 L-Alanine + 9 L-Aspartate + 16 Glycine + 10 L-Asparagine + 13 L-Arginine + 9 L-Tryptophan + 18 L-Phenylalanine + 8 L-Lysine + 21 L-Tyrosine + 12 L-Threonine + 4 L-Cysteine + 39 L-Leucine + 11 L-Histidine + 20 L-Valine + 5 L-Proline + 19 L-Isoleucine  (cytoplasm)

5960. PAS_chr2-2_0252_COPII_TransM_ERGL1B_sec_Sec12p_Sar1p_Sec23p_Sec24p_Bet1p_Bos1p_complex Pre budding complex forming for soluble proteins
   H2O + GTP + PAS_chr2-2_0252 → Phosphate + H+ + GDP + PAS_chr2-2_0252_COP_coated  (endoplasmic reticulum)

5961. PAS_chr2-2_0252_COPII_TransM_ERGL1B_sec_Sec12p_Sar1p_Shl23p_Lst1p_Bet1p_Bos1p_complex Pre budding complex forming for soluble proteins
   H2O + GTP + PAS_chr2-2_0252 → Phosphate + H+ + GDP + PAS_chr2-2_0252_COP_coated  (endoplasmic reticulum)

5962. PAS_chr2-2_0252 Mature
   PAS_chr2-2_0252 → PAS_chr2-2_0252_mature  (Golgi)

5963. PAS chr2-2 0266 ERAD misfold sec Kar2p complex
   2 ATP + 2 H2O + PAS_chr2-2_0266 → 2 ADP + 2 Phosphate + 2 H+ + PAS_chr2-2_0266_misf  (endoplasmic reticulum)

5964. PAS_chr2-2_0266_ERAD2B
   PAS_chr2-2_0266_misf → PAS_chr2-2_0266_misf_G1  (endoplasmic reticulum)

5965. PAS_chr2-2_0266_ER no real function3
   PAS_chr2-2_0266_misf_G1 → PAS_chr2-2_0266_misf_G2  (endoplasmic reticulum)

5966. PAS_chr2-2_0266_ER no real function4
   PAS_chr2-2_0266_misf_G2 → PAS_chr2-2_0266_misf_G3  (endoplasmic reticulum)

5967. PAS chr2-2 0266 GPImisfoldII
   PAS_chr2-2_0266_misf_G3 → PAS_chr2-2_0266_misf_G4  (endoplasmic reticulum)

5968. PAS_chr2-2_0266_Survaliancecplx formation of misfoled protein_Yos9p_Hrd3p_Hrd1p_Usa1p_Der1p
   PAS_chr2-2_0266_misf_G4 → PAS_chr2-2_0266_misf_G5  (endoplasmic reticulum)

5969. PAS_chr2-2_0266_cycle_accumulation
   PAS_chr2-2_0266_misf → PAS_chr2-2_0266_misf2  (endoplasmic reticulum)

5970. PAS chr2-2 0266 cycle accumulation sec acc kar2p complex
   20 ATP + 20 H2O + PAS_chr2-2_0266_misf2 → 20 ADP + 20 Phosphate + 20 H+ + PAS_chr2-2_0266_misfolding_acc  (endoplasmic reticulum)

5971. PAS chr2-2 0266 ERAD sec Dsk2p Rad23p Uba1p complex
   PAS_chr2-2_0266_misf_G6 → PAS_chr2-2_0266_misfolding  (cytoplasm)

5972. PAS_chr2-2_0266_degradation_misfolding_c
   PAS_chr2-2_0266_misfolding → PAS_chr2-2_0266_subunit  (cytoplasm)

5973. r_PAS_chr2-2_0266_subunit_degradation
   68 H2O + 68 ATP + PAS_chr2-2_0266_subunit → 68 H+ + 68 Phosphate + L-Glutamine + 68 ADP + 2 L-Methionine + 4 L-Serine + 4 L-Alanine + L-Aspartate + 6 Glycine + 2 L-Asparagine + 3 L-Arginine + 6 L-Phenylalanine + 3 L-Lysine + 3 L-Tyrosine + L-Cysteine + 3 L-Leucine + 2 L-Histidine + 5 L-Valine + 5 L-Proline + 3 L-Isoleucine  (cytoplasm)

5974. PAS_chr2-2_0266_COPII_TransM_ERGL1B_sec_Sec12p_Sar1p_Sec23p_Sec24p_Bet1p_Bos1p_complex Pre budding complex forming for soluble proteins
   H2O + GTP + PAS_chr2-2_0266 → Phosphate + H+ + GDP + PAS_chr2-2_0266_COP_coated  (endoplasmic reticulum)

5975. PAS_chr2-2_0266_COPII_TransM_ERGL1B_sec_Sec12p_Sar1p_Shl23p_Lst1p_Bet1p_Bos1p_complex Pre budding complex forming for soluble proteins
   H2O + GTP + PAS_chr2-2_0266 → Phosphate + H+ + GDP + PAS_chr2-2_0266_COP_coated  (endoplasmic reticulum)

5976. PAS_chr2-2_0266 Mature
   PAS_chr2-2_0266 → PAS_chr2-2_0266_mature  (Golgi)

5977. PAS_chr2-2_0272 folding into p
   PAS_chr2-2_0272_peptide → PAS_chr2-2_0272_folding  (peroxisome)

5978. PAS_chr2-2_0272 Misfolding
   PAS_chr2-2_0272_folding → PAS_chr2-2_0272_misfolding  (peroxisome)

5979. PAS_chr2-2_0272 Misfolding
   PAS_chr2-2_0272_misfolding → PAS_chr2-2_0272_subunit  (peroxisome)

5980. PAS_chr2-2_0276 folding into vm
   PAS_chr2-2_0276_peptide → PAS_chr2-2_0276_folding  (vacuolar membrane)

5981. PAS_chr2-2_0276 Misfolding
   PAS_chr2-2_0276_folding → PAS_chr2-2_0276_misfolding  (vacuolar membrane)

5982. PAS_chr2-2_0276 Misfolding
   PAS_chr2-2_0276_misfolding → PAS_chr2-2_0276_subunit  (vacuolar membrane)

5983. PAS_chr2-2_0278 folding into m
   PAS_chr2-2_0278_peptide → PAS_chr2-2_0278_folding  (mitochondrion)

5984. PAS_chr2-2_0278 Misfolding
   PAS_chr2-2_0278_folding → PAS_chr2-2_0278_misfolding  (mitochondrion)

5985. PAS_chr2-2_0278 Misfolding
   PAS_chr2-2_0278_misfolding → PAS_chr2-2_0278_subunit  (mitochondrion)

5986. PAS_chr2-2_0279 folding into p
   PAS_chr2-2_0279_peptide → PAS_chr2-2_0279_folding  (peroxisome)

5987. PAS_chr2-2_0279 Misfolding
   PAS_chr2-2_0279_folding → PAS_chr2-2_0279_misfolding  (peroxisome)

5988. PAS_chr2-2_0279 Misfolding
   PAS_chr2-2_0279_misfolding → PAS_chr2-2_0279_subunit  (peroxisome)

5989. PAS_chr2-2_0283 folding into m
   PAS_chr2-2_0283_peptide → PAS_chr2-2_0283_folding  (mitochondrion)

5990. PAS_chr2-2_0283 Misfolding
   PAS_chr2-2_0283_folding → PAS_chr2-2_0283_misfolding  (mitochondrion)

5991. PAS_chr2-2_0283 Misfolding
   PAS_chr2-2_0283_misfolding → PAS_chr2-2_0283_subunit  (mitochondrion)

5992. PAS_chr2-2_0286_degradation_misfolding_c
   PAS_chr2-2_0286_misfolding → PAS_chr2-2_0286_subunit  (cytoplasm)

5993. r_PAS_chr2-2_0286_subunit_degradation
   968 H2O + 968 ATP + PAS_chr2-2_0286_subunit → 968 H+ + 968 Phosphate + 20 L-Glutamine + 41 L-Glutamate + 968 ADP + 16 L-Methionine + 59 L-Serine + 45 L-Alanine + 35 L-Aspartate + 36 Glycine + 38 L-Asparagine + 36 L-Arginine + 18 L-Tryptophan + 36 L-Phenylalanine + 53 L-Lysine + 32 L-Tyrosine + 36 L-Threonine + 16 L-Cysteine + 82 L-Leucine + 16 L-Histidine + 51 L-Valine + 36 L-Proline + 44 L-Isoleucine  (cytoplasm)

5994. PAS chr2-2 0286 M8 GLNG Golgi N linked glycosylation I sec Och1p complex
   GDP-D-mannose + PAS_chr2-2_0286_M8 → GDP + PAS_chr2-2_0286_M8_GNG_G1  (Golgi)

5995. PAS chr2-2 0286 M8 GLNG Golgi N linked glycosylation II sec MPOLI complex
   1.8 GDP-D-mannose + PAS_chr2-2_0286_M8_GNG_G1 → 1.8 GDP + PAS_chr2-2_0286_M8_GNG_G2  (Golgi)